AGORA2 Salmonella enterica subsp enterica serovar Enteritidis str CDC 2010K 1594: Transport, periplasmatic (part 2 of 2)
Organism: Salmonella enterica subsp enterica serovar Enteritidis str CDC 2010K 1594
406 reactions.

- Gly-Cys [extracellular space] <=> Gly-Cys [periplasm]. Gly-Cys diffusion extracellular to periplasm, no gene assigned.
- ATP [cytosol] + Gly-Cys [periplasm] + H2O [cytosol] => ADP [cytosol] + Gly-Cys [cytosol] + H+ [cytosol] + phosphate [cytosol]. Gly-Cys ABC transporter, periplasmatic, no gene assigned.
- Glycerol [extracellular space] <=> Glycerol [periplasm]. Glycerol diffusion extracellular to periplasm, no gene assigned.
- Glycerol [cytosol] <=> Glycerol [periplasm]. Glycerol Transport via Channel, periplasmatic, no gene assigned.
- Glycyl-L-glutamine [extracellular space] <=> Glycyl-L-glutamine [periplasm]. Glycyl-L-glutamine diffusion extracellular to periplasm, no gene assigned.
- ATP [cytosol] + Glycyl-L-glutamine [periplasm] + H2O [cytosol] => ADP [cytosol] + Glycyl-L-glutamine [cytosol] + H+ [cytosol] + phosphate [cytosol]. Glycyl-L-glutamine transport via ABC system, periplasmatic, no gene assigned.
- Glycyl-L-glutamate [extracellular space] <=> Glycyl-L-glutamate [periplasm]. Glycyl-L-glutamate diffusion extracellular to periplasm, no gene assigned.
- ATP [cytosol] + Glycyl-L-glutamate [periplasm] + H2O [cytosol] => ADP [cytosol] + Glycyl-L-glutamate [cytosol] + H+ [cytosol] + phosphate [cytosol]. Glycyl-L-glutamate transport via ABC system, periplasmatic, no gene assigned.
- Glycylleucine [extracellular space] <=> Glycylleucine [periplasm]. Glycylleucine diffusion extracellular to periplasm, no gene assigned.
- Glycylleucine [periplasm] + H+ [periplasm] => Glycylleucine [cytosol] + H+ [cytosol]. Transport of Glycylleucine by the Apical Pept1 Amino Acid Transporters, periplasmatic, no gene assigned.
- Glycyl-L-methionine [extracellular space] <=> Glycyl-L-methionine [periplasm]. Glycyl-L-methionine diffusion extracellular to periplasm, no gene assigned.
- ATP [cytosol] + Glycyl-L-methionine [periplasm] + H2O [cytosol] => ADP [cytosol] + Glycyl-L-methionine [cytosol] + H+ [cytosol] + phosphate [cytosol]. Glycyl-L-methionine transport via ABC system, periplasmatic, no gene assigned.
- Glycylphenylalanine [extracellular space] <=> Glycylphenylalanine [periplasm]. Glycylphenylalanine diffusion extracellular to periplasm, no gene assigned.
- ATP [cytosol] + Glycylphenylalanine [periplasm] + H2O [cytosol] => ADP [cytosol] + Glycylphenylalanine [cytosol] + H+ [cytosol] + phosphate [cytosol]. Glycyl-L-phenylalanine transport via ABC system, periplasmatic, no gene assigned.
- Glycylproline [extracellular space] <=> Glycylproline [periplasm]. Glycylproline diffusion extracellular to periplasm, no gene assigned.
- ATP [cytosol] + Glycylproline [periplasm] + H2O [cytosol] => ADP [cytosol] + Glycylproline [cytosol] + H+ [cytosol] + phosphate [cytosol]. Glycyl-L-proline transport via ABC system, periplasmatic, no gene assigned.
- Glycyl-L-tyrosine [extracellular space] <=> Glycyl-L-tyrosine [periplasm]. Glycyl-L-tyrosine diffusion extracellular to periplasm, no gene assigned.
- ATP [cytosol] + Glycyl-L-tyrosine [periplasm] + H2O [cytosol] => ADP [cytosol] + Glycyl-L-tyrosine [cytosol] + H+ [cytosol] + phosphate [cytosol]. Glycyl-L-tyrosine transport via ABC system, periplasmatic, no gene assigned.
- Glycine [extracellular space] <=> Glycine [periplasm]. Glycine diffusion extracellular to periplasm, no gene assigned.
- Glycine [periplasm] + H+ [periplasm] <=> Glycine [cytosol] + H+ [cytosol]. Glycine Reversible Transport via Proton Symport, periplasmatic, no gene assigned.
- H2O [extracellular space] <=> H2O [periplasm]. Water diffusion extracellular to periplasm, no gene assigned.
- H2O [periplasm] <=> H2O [cytosol]. H2O Transport via Diffusion, periplasmatic, no gene assigned.
- Hydrogen sulfide [extracellular space] <=> Hydrogen sulfide [periplasm]. Hydrogen sulfide diffusion extracellular to periplasm, no gene assigned.
- Hydrogen sulfide [periplasm] <=> Hydrogen sulfide [cytosol]. h2s transport (diffusion), periplasmatic, no gene assigned.
- Hexadecanoate (n-C16:0) [extracellular space] <=> Hexadecanoate (n-C16:0) [periplasm]. Hexadecanoate (n-C16:0) diffusion extracellular to periplasm, no gene assigned.
- H+ [periplasm] + Hexadecanoate (n-C16:0) [periplasm] => H+ [cytosol] + Hexadecanoate (n-C16:0) [cytosol]. Hexadecanoate transport via proton symport, periplasmatic, no gene assigned.
- ATP [cytosol] + H2O [cytosol] + Hg2+ [cytosol] => ADP [cytosol] + H+ [cytosol] + Hg2+ [periplasm] + phosphate [cytosol]. Mercury (Hg+2) ABC transporter, periplasmatic, no gene assigned.
- Hg2+ [extracellular space] <=> Hg2+ [periplasm]. Hg2+ diffusion extracellular to periplasm, no gene assigned.
- L-histidine [extracellular space] <=> L-histidine [periplasm]. L-histidine diffusion extracellular to periplasm, no gene assigned.
- L-histidine [cytosol] <=> L-histidine [periplasm]. Transport of L-Histidine by Y+ Transporter, periplasmatic, no gene assigned.
- ATP [cytosol] + H2O [cytosol] + L-histidine [periplasm] => ADP [cytosol] + H+ [cytosol] + L-histidine [cytosol] + phosphate [cytosol]. L-histidine transport via ABC system, periplasmatic (EC 3.6.3.21), no gene assigned.
- H+ [periplasm] + L-histidine [periplasm] => H+ [cytosol] + L-histidine [cytosol]. L histidine transport in via proton symport, periplasmatic, no gene assigned.
- Hypoxanthine [extracellular space] <=> Hypoxanthine [periplasm]. Hypoxanthine diffusion extracellular to periplasm, no gene assigned.
- Hypoxanthine [periplasm] <=> Hypoxanthine [cytosol]. Hypoxanthine Transport, periplasmatic, no gene assigned.
- H+ [extracellular space] <=> H+ [periplasm]. proton diffusion extracellular to periplasm, no gene assigned.
- L-Idonate [extracellular space] <=> L-Idonate [periplasm]. L-Idonate diffusion extracellular to periplasm, no gene assigned.
- H+ [periplasm] + L-Idonate [periplasm] <=> H+ [cytosol] + L-Idonate [cytosol]. L-idonate transport via proton symport, reversible, periplasmatic (EC 3.6.3), no gene assigned.
- L-isoleucine [extracellular space] <=> L-isoleucine [periplasm]. L-isoleucine diffusion extracellular to periplasm, no gene assigned.
- ATP [cytosol] + H2O [cytosol] + L-isoleucine [periplasm] => ADP [cytosol] + H+ [cytosol] + L-isoleucine [cytosol] + phosphate [cytosol]. L-isoleucine transport via ABC system, periplasmatic, no gene assigned.
- H+ [periplasm] + L-isoleucine [periplasm] <=> H+ [cytosol] + L-isoleucine [cytosol]. L-isoleucine reversible transport via proton symport, periplasmatic, no gene assigned.
- Isoniazid [extracellular space] <=> Isoniazid [periplasm]. Isoniazid diffusion extracellular to periplasm, no gene assigned.
- Isoniazid [periplasm] <=> Isoniazid [cytosol]. Isoniazid permease, periplasmatic, no gene assigned.
- potassium [extracellular space] <=> potassium [periplasm]. potassium diffusion extracellular to periplasm, no gene assigned.
- potassium [periplasm] <=> potassium [cytosol]. potassium transport via uniport reversible (facilitated diffusion), periplasmatic, no gene assigned.
- H+ [periplasm] + potassium [cytosol] => H+ [cytosol] + potassium [periplasm]. potassium proton antiporter irreversible, periplasmatic, no gene assigned.
- D-lactate [extracellular space] <=> D-lactate [periplasm]. D-lactate diffusion extracellular to periplasm, no gene assigned.
- H+ [periplasm] + D-lactate [periplasm] <=> H+ [cytosol] + D-lactate [cytosol]. D-Lactate Transport via Proton Symport, periplasmatic, no gene assigned.
- L-lactate [extracellular space] <=> L-lactate [periplasm]. L-lactate diffusion extracellular to periplasm, no gene assigned.
- H+ [periplasm] + L-lactate [periplasm] <=> H+ [cytosol] + L-lactate [cytosol]. L-Lactate Reversible Transport via Proton Symport, periplasmatic, no gene assigned.
- L-leucine [extracellular space] <=> L-leucine [periplasm]. L-leucine diffusion extracellular to periplasm, no gene assigned.
- ATP [cytosol] + H2O [cytosol] + L-leucine [periplasm] => ADP [cytosol] + H+ [cytosol] + L-leucine [cytosol] + phosphate [cytosol]. L-leucine transport via ABC system, periplasmatic, no gene assigned.
- H+ [periplasm] + L-leucine [periplasm] <=> H+ [cytosol] + L-leucine [cytosol]. L-leucine reversible transport via proton symport, periplasmatic, no gene assigned.
- Maltohexaose [extracellular space] <=> Maltohexaose [periplasm]. Maltohexaose diffusion extracellular to periplasm, no gene assigned.
- ATP [cytosol] + H2O [cytosol] + Maltohexaose [periplasm] => ADP [cytosol] + H+ [cytosol] + Maltohexaose [cytosol] + phosphate [cytosol]. maltohexaose transport via ABC system, periplasmatic, no gene assigned.
- maltotriose [extracellular space] <=> maltotriose [periplasm]. maltotriose diffusion extracellular to periplasm, no gene assigned.
- ATP [cytosol] + H2O [cytosol] + maltotriose [periplasm] => ADP [cytosol] + H+ [cytosol] + maltotriose [cytosol] + phosphate [cytosol]. Maltotriose transport via ABC system, periplasmatic (EC 3.6.3), no gene assigned.
- Maltose [extracellular space] <=> Maltose [periplasm]. Maltose diffusion extracellular to periplasm, no gene assigned.
- ATP [cytosol] + H2O [cytosol] + Maltose [periplasm] => ADP [cytosol] + H+ [cytosol] + Maltose [cytosol] + phosphate [cytosol]. maltose transport via ABC system, periplasmatic (EC 3.6.3.19), no gene assigned.
- Maltose [periplasm] + Phosphoenolpyruvate [cytosol] => Maltose 6-phosphate [cytosol] + Pyruvate [cytosol]. maltose transport via PEP:Pyr PTS, periplasmatic, no gene assigned.
- L-malate [extracellular space] <=> L-malate [periplasm]. (S)-malate(2-) diffusion extracellular to periplasm, no gene assigned.
- L-malate [periplasm] + Sodium [periplasm] <=> L-malate [cytosol] + Sodium [cytosol]. na1[c]/malate symporter, periplasmatic, no gene assigned.
- H+ [periplasm] + L-malate [periplasm] <=> H+ [cytosol] + L-malate [cytosol]. L-malate reversible transport via proton symport, periplasmatic, no gene assigned.
- 2 H+ [periplasm] + L-malate [periplasm] => 2 H+ [cytosol] + L-malate [cytosol]. Malate transport via proton symport (2 H), periplasmatic, no gene assigned.
- D-Mannose 6-phosphate [extracellular space] <=> D-Mannose 6-phosphate [periplasm]. D-Mannose 6-phosphate diffusion extracellular to periplasm, no gene assigned.
- D-Mannose 6-phosphate [periplasm] + 2 phosphate [cytosol] => D-Mannose 6-phosphate [cytosol] + 2 phosphate [periplasm]. Mannose-6-phosphate transport via phosphate antiport, periplasmatic, no gene assigned.
- mannotriose (beta-1,4) [extracellular space] <=> mannotriose (beta-1,4) [periplasm]. mannotriose (beta-1,4) diffusion extracellular to periplasm, no gene assigned.
- ATP [cytosol] + H2O [cytosol] + mannotriose (beta-1,4) [periplasm] => ADP [cytosol] + H+ [cytosol] + mannotriose (beta-1,4) [cytosol] + phosphate [cytosol]. mannotriose transport via ABC transporter, periplasmatic, no gene assigned.
- D-Mannose [extracellular space] <=> D-Mannose [periplasm]. D-Mannose diffusion extracellular to periplasm, no gene assigned.
- ATP [cytosol] + H2O [cytosol] + D-Mannose [periplasm] => ADP [cytosol] + H+ [cytosol] + D-Mannose [cytosol] + phosphate [cytosol]. mannose transport via ABC transporter, periplasmatic, no gene assigned.
- D-Mannose [periplasm] + Phosphoenolpyruvate [cytosol] => D-Mannose 6-phosphate [cytosol] + Pyruvate [cytosol]. D-mannose transport via PEP:Pyr PTS, periplasmatic, no gene assigned.
- Melibiose [extracellular space] <=> Melibiose [periplasm]. Melibiose diffusion extracellular to periplasm, no gene assigned.
- ATP [cytosol] + H2O [cytosol] + Melibiose [periplasm] => ADP [cytosol] + H+ [cytosol] + Melibiose [cytosol] + phosphate [cytosol]. melibiose transport via ABC system (import), periplasmatic, no gene assigned.
- H+ [periplasm] + Melibiose [periplasm] <=> H+ [cytosol] + Melibiose [cytosol]. Melibiose transport in via symport, reversible, periplasmatic, no gene assigned.
- methanol [extracellular space] <=> methanol [periplasm]. methanol diffusion extracellular to periplasm, no gene assigned.
- methanol [periplasm] <=> methanol [cytosol]. Methanol Diffusion, periplasmatic, no gene assigned.
- L-methionyl-L-alanine [extracellular space] <=> L-methionyl-L-alanine [periplasm]. L-methionyl-L-alanine diffusion extracellular to periplasm, no gene assigned.
- ATP [cytosol] + H2O [cytosol] + L-methionyl-L-alanine [periplasm] => ADP [cytosol] + H+ [cytosol] + L-methionyl-L-alanine [cytosol] + phosphate [cytosol]. L-methionyl-L-alanine transport via ABC system, periplasmatic, no gene assigned.
- L-methionine-R-sulfoxide [extracellular space] <=> L-methionine-R-sulfoxide [periplasm]. L-methionine-R-sulfoxide diffusion extracellular to periplasm, no gene assigned.
- ATP [cytosol] + H2O [cytosol] + L-methionine-R-sulfoxide [periplasm] => ADP [cytosol] + H+ [cytosol] + L-methionine-R-sulfoxide [cytosol] + phosphate [cytosol]. L-methionine R-oxide transport via ABC system, periplasmatic, no gene assigned.
- L-Methionine Sulfoxide [extracellular space] <=> L-Methionine Sulfoxide [periplasm]. L-Methionine Sulfoxide diffusion extracellular to periplasm, no gene assigned.
- ATP [cytosol] + H2O [cytosol] + L-Methionine Sulfoxide [periplasm] => ADP [cytosol] + H+ [cytosol] + L-Methionine Sulfoxide [cytosol] + phosphate [cytosol]. L-methionine S-oxide transport via ABC system, periplasmatic, no gene assigned.
- D-Methionine [extracellular space] <=> D-Methionine [periplasm]. D-Methionine diffusion extracellular to periplasm, no gene assigned.
- ATP [cytosol] + H2O [cytosol] + D-Methionine [periplasm] => ADP [cytosol] + H+ [cytosol] + D-Methionine [cytosol] + phosphate [cytosol]. D-methionine transport via ABC system, periplasmatic, no gene assigned.
- L-methionine [extracellular space] <=> L-methionine [periplasm]. L-methionine diffusion extracellular to periplasm, no gene assigned.
- ATP [cytosol] + H2O [cytosol] + L-methionine [periplasm] => ADP [cytosol] + H+ [cytosol] + L-methionine [cytosol] + phosphate [cytosol]. L-methionine transport via ABC system, periplasmatic, no gene assigned.
- magnesium [extracellular space] <=> magnesium [periplasm]. magnesium diffusion extracellular to periplasm, no gene assigned.
- ATP [cytosol] + H2O [cytosol] + magnesium [periplasm] => ADP [cytosol] + H+ [cytosol] + magnesium [cytosol] + phosphate [cytosol]. magnesium transport via ABC system, periplasmatic, no gene assigned.
- magnesium [cytosol] <=> magnesium [periplasm]. magnesium transport in/out via permease (no H+), periplasmatic, no gene assigned.
- Menaquinone 8 [cytosol] <=> Menaquinone 8 [periplasm]. Menaquinone Secretion/ Uptake (Menaquinone 8), periplasmatic, no gene assigned.
- Menaquinone 8 [extracellular space] <=> Menaquinone 8 [periplasm]. Menaquinone 8 diffusion extracellular to periplasm, no gene assigned.
- Mn2+ [extracellular space] <=> Mn2+ [periplasm]. Mn2+ diffusion extracellular to periplasm, no gene assigned.
- ATP [cytosol] + H2O [cytosol] + Mn2+ [periplasm] => ADP [cytosol] + H+ [cytosol] + Mn2+ [cytosol] + phosphate [cytosol]. manganese transport via ABC system, periplasmatic, no gene assigned.
- H+ [periplasm] + Mn2+ [periplasm] => H+ [cytosol] + Mn2+ [cytosol]. manganese transport in via proton symport, periplasmatic, no gene assigned.
- D-Mannitol [extracellular space] <=> D-Mannitol [periplasm]. D-Mannitol diffusion extracellular to periplasm, no gene assigned.
- D-Mannitol [periplasm] + Phosphoenolpyruvate [cytosol] => D-Mannitol 1-phosphate [cytosol] + Pyruvate [cytosol]. mannitol transport via PEP:Pyr PTS, periplasmatic, no gene assigned.
- Sodium [extracellular space] <=> Sodium [periplasm]. Sodium diffusion extracellular to periplasm, no gene assigned.
- H+ [periplasm] + Sodium [cytosol] => H+ [cytosol] + Sodium [periplasm]. sodium transport out via proton antiport, periplasmatic, no gene assigned.
- Nitrosochloramphenicol [extracellular space] <=> Nitrosochloramphenicol [periplasm]. Nitrosochloramphenicol diffusion extracellular to periplasm, no gene assigned.
- Ammonium [periplasm] <=> Ammonium [cytosol]. Transport of Ammonium ion, periplasmatic, no gene assigned.
- Ammonium [extracellular space] <=> Ammonium [periplasm]. Ammonium diffusion extracellular to periplasm, no gene assigned.
- nickel [extracellular space] <=> nickel [periplasm]. nickel diffusion extracellular to periplasm, no gene assigned.
- ATP [cytosol] + H2O [cytosol] + nickel [periplasm] => ADP [cytosol] + H+ [cytosol] + nickel [cytosol] + phosphate [cytosol]. nickel transport via ABC system, periplasmatic, no gene assigned.
- NMN [extracellular space] <=> NMN [periplasm]. NMN diffusion extracellular to periplasm, no gene assigned.
- NMN [periplasm] => NMN [cytosol]. NMN permease, periplasmatic, no gene assigned.
- Nitrite [extracellular space] <=> Nitrite [periplasm]. Nitrite diffusion extracellular to periplasm, no gene assigned.
- H+ [periplasm] + Nitrite [periplasm] => H+ [cytosol] + Nitrite [cytosol]. nitrite transport in via proton symport, irreversible, periplasmatic, no gene assigned.
- Nitrite [cytosol] + Nitrate [periplasm] => Nitrite [periplasm] + Nitrate [cytosol]. nitrate transport in via nitrite antiport, periplasmatic, no gene assigned.
- Nitrate [extracellular space] <=> Nitrate [periplasm]. Nitrate diffusion extracellular to periplasm, no gene assigned.
- H+ [periplasm] + Nitrate [periplasm] => H+ [cytosol] + Nitrate [cytosol]. nitrate transport in via proton symport, periplasmatic, no gene assigned.
- Nitrazepam, Benzalin, Neozepam [extracellular space] <=> Nitrazepam, Benzalin, Neozepam [periplasm]. Nitrazepam, Benzalin, Neozepam diffusion extracellular to periplasm, no gene assigned.
- O2 [periplasm] => O2 [cytosol]. O2 transport in via diffusion, periplasmatic, no gene assigned.
- O2 [extracellular space] <=> O2 [periplasm]. O2 diffusion extracellular to periplasm, no gene assigned.
- Oxaloacetate [extracellular space] <=> Oxaloacetate [periplasm]. Oxaloacetate diffusion extracellular to periplasm (EC 5.3.2.2), no gene assigned.
- H+ [periplasm] + Oxaloacetate [periplasm] <=> H+ [cytosol] + Oxaloacetate [cytosol]. Oxaloacetate transport in via proton symport reversible, periplasmatic, no gene assigned.
- octadecanoate (n-C18:0) [extracellular space] <=> octadecanoate (n-C18:0) [periplasm]. octadecanoate (n-C18:0) diffusion extracellular to periplasm, no gene assigned.
- H+ [periplasm] + octadecanoate (n-C18:0) [periplasm] => H+ [cytosol] + octadecanoate (n-C18:0) [cytosol]. Octadecanoate transport via proton symport, periplasmatic, no gene assigned.
- oxalate(2-) [cytosol] => oxalate(2-) [periplasm]. Oxalate secretion by diffusion, periplasmatic, no gene assigned.
- oxalate(2-) [extracellular space] <=> oxalate(2-) [periplasm]. oxalate(2-) diffusion extracellular to periplasm, no gene assigned.
- Lead [extracellular space] <=> Lead [periplasm]. Lead diffusion extracellular to periplasm, no gene assigned.
- ATP [cytosol] + H2O [cytosol] + Lead [cytosol] => ADP [cytosol] + H+ [cytosol] + Lead [periplasm] + phosphate [cytosol]. Lead (Pb+2) ABC transporter, periplasmatic, no gene assigned.
- p-Cresol [extracellular space] <=> p-Cresol [periplasm]. p-Cresol diffusion extracellular to periplasm, no gene assigned.
- H+ [periplasm] + p-Cresol [periplasm] <=> H+ [cytosol] + p-Cresol [cytosol]. p-cresol transport via proton symport, periplasmatic, no gene assigned.
- Protoheme [extracellular space] <=> Protoheme [periplasm]. Protoheme diffusion extracellular to periplasm, no gene assigned.
- ATP [cytosol] + H2O [cytosol] + Protoheme [periplasm] => ADP [cytosol] + H+ [cytosol] + Protoheme [cytosol] + phosphate [cytosol]. Heme transport via ABC system, periplasmatic, no gene assigned.
- L-phenylalanine [extracellular space] <=> L-phenylalanine [periplasm]. L-phenylalanine diffusion extracellular to periplasm, no gene assigned.
- H+ [periplasm] + L-phenylalanine [periplasm] => H+ [cytosol] + L-phenylalanine [cytosol]. L-phenylalanine transport via proton symport, periplasmatic, no gene assigned.
- L-phenylalanine [periplasm] <=> L-phenylalanine [cytosol]. Transport of L-Phenylalanine  via Diffusion, periplasmatic, no gene assigned.
- Pimelate [extracellular space] <=> Pimelate [periplasm]. Pimelate diffusion extracellular to periplasm, no gene assigned.
- Pimelate [periplasm] <=> Pimelate [cytosol]. pimelate transport via diffusion, reversible, periplasmatic, no gene assigned.
- ATP [cytosol] + H2O [cytosol] + phosphate [periplasm] => ADP [cytosol] + H+ [cytosol] + 2 phosphate [cytosol]. phosphate transport via ABC system, periplasmatic, no gene assigned.
- H+ [periplasm] + phosphate [periplasm] => H+ [cytosol] + phosphate [cytosol]. PIt6b irreversible, periplasmatic, no gene assigned.
- 3 Sodium [periplasm] + phosphate [periplasm] => 3 Sodium [cytosol] + phosphate [cytosol]. PIt7ir, periplasmatic, no gene assigned.
- phosphate [extracellular space] <=> phosphate [periplasm]. hydrogenphosphate diffusion extracellular to periplasm, no gene assigned.
- (R)-Pantothenate [extracellular space] <=> (R)-Pantothenate [periplasm]. (R)-Pantothenate diffusion extracellular to periplasm, no gene assigned.
- Sodium [periplasm] + (R)-Pantothenate [periplasm] => Sodium [cytosol] + (R)-Pantothenate [cytosol]. Pantothenate sodium symporter, periplasmatic, no gene assigned.
- H+ [cytosol] + Propionate [cytosol] <=> H+ [periplasm] + Propionate [periplasm]. Propionate transport via proton symport reversible, periplasmatic, no gene assigned.
- Propionate [extracellular space] <=> Propionate [periplasm]. propionate diffusion extracellular to periplasm, no gene assigned.
- H+ [cytosol] + Diphosphate [cytosol] => H+ [periplasm] + Diphosphate [periplasm]. Diphosphate export via proton symport, periplasmatic, no gene assigned.
- Diphosphate [extracellular space] <=> Diphosphate [periplasm]. Diphosphate diffusion extracellular to periplasm, no gene assigned.
- Phenylpropanoate [extracellular space] <=> Phenylpropanoate [periplasm]. Phenylpropanoate diffusion extracellular to periplasm, no gene assigned.
- H+ [periplasm] + Phenylpropanoate [periplasm] <=> H+ [cytosol] + Phenylpropanoate [cytosol]. 3-phenylpropionate transport via proton symport, reversible, periplasmatic, no gene assigned.
- L-proline [extracellular space] <=> L-proline [periplasm]. L-proline diffusion extracellular to periplasm, no gene assigned.
- L-proline [periplasm] <=> L-proline [cytosol]. Transport of Proline via Pat4, periplasmatic, no gene assigned.
- ATP [cytosol] + H2O [cytosol] + L-proline [periplasm] => ADP [cytosol] + H+ [cytosol] + phosphate [cytosol] + L-proline [cytosol]. L-proline transport via ABC system, periplasmatic, no gene assigned.
- H+ [periplasm] + L-proline [periplasm] => H+ [cytosol] + L-proline [cytosol]. L proline transport in via proton symport, periplasmatic, no gene assigned.
- Sodium [periplasm] + L-proline [periplasm] => Sodium [cytosol] + L-proline [cytosol]. Na+/Proline-L Symporter, periplasmatic, no gene assigned.
- Putrescine [extracellular space] <=> Putrescine [periplasm]. Putrescine diffusion extracellular to periplasm, no gene assigned.
- ATP [cytosol] + H2O [cytosol] + Putrescine [periplasm] => ADP [cytosol] + H+ [cytosol] + phosphate [cytosol] + Putrescine [cytosol]. Putrescine-ABC transport, periplasmatic (EC 3.6.3.31), no gene assigned.
- H+ [periplasm] + Putrescine [periplasm] => H+ [cytosol] + Putrescine [cytosol]. putrescine transport in via proton symport, periplasmatic, no gene assigned.
- Pyruvate [extracellular space] <=> Pyruvate [periplasm]. pyruvate diffusion extracellular to periplasm, no gene assigned.
- Riboflavin [extracellular space] <=> Riboflavin [periplasm]. Riboflavin diffusion extracellular to periplasm, no gene assigned.
- H+ [periplasm] + Riboflavin [periplasm] <=> H+ [cytosol] + Riboflavin [cytosol]. riboflavin transport in via proton symport reversible, periplasmatic, no gene assigned.
- D-ribose [extracellular space] <=> D-ribose [periplasm]. D-ribose diffusion extracellular to periplasm, no gene assigned.
- ATP [cytosol] + H2O [cytosol] + D-ribose [periplasm] => ADP [cytosol] + H+ [cytosol] + phosphate [cytosol] + D-ribose [cytosol]. D-ribose transport via ABC system, periplasmatic (EC 3.6.3.17), no gene assigned.
- ATP [cytosol] + H2O [cytosol] + D-ribose [cytosol] => ADP [cytosol] + H+ [cytosol] + phosphate [cytosol] + D-ribose [periplasm]. D-ribose transport out via ABC system, periplasmatic, no gene assigned.
- L-Rhamnose [extracellular space] <=> L-Rhamnose [periplasm]. L-Rhamnose diffusion extracellular to periplasm, no gene assigned.
- H+ [periplasm] + L-Rhamnose [periplasm] <=> H+ [cytosol] + L-Rhamnose [cytosol]. L-rhamnose transport via proton symport, periplasmatic, no gene assigned.
- Salicin [extracellular space] <=> Salicin [periplasm]. Salicin diffusion extracellular to periplasm, no gene assigned.
- Phosphoenolpyruvate [cytosol] + Salicin [periplasm] => Pyruvate [cytosol] + Salicin 6-phosphate [cytosol]. salicin transport via PEP:Pyr PTS, periplasmatic, no gene assigned.
- D-glucitol [extracellular space] <=> D-glucitol [periplasm]. D-glucitol diffusion extracellular to periplasm, no gene assigned.
- Phosphoenolpyruvate [cytosol] + D-glucitol [periplasm] => Pyruvate [cytosol] + D-Sorbitol 6-phosphate [cytosol]. D sorbitol transport via PEPPyr PTS, periplasmatic, no gene assigned.
- H+ [periplasm] + D-glucitol [periplasm] <=> H+ [cytosol] + D-glucitol [cytosol]. D sorbitol transport in via proton symport, periplasmatic, no gene assigned.
- selenite [extracellular space] <=> selenite [periplasm]. selenite diffusion extracellular to periplasm, no gene assigned.
- selenate [extracellular space] <=> selenate [periplasm]. selenate diffusion extracellular to periplasm, no gene assigned.
- D-serine [extracellular space] <=> D-serine [periplasm]. D-serine diffusion extracellular to periplasm, no gene assigned.
- H+ [periplasm] + D-serine [periplasm] <=> H+ [cytosol] + D-serine [cytosol]. d_Serine transport via proton symport, periplasmatic, no gene assigned.
- L-serine [extracellular space] <=> L-serine [periplasm]. L-serine diffusion extracellular to periplasm, no gene assigned.
- H+ [periplasm] + L-serine [periplasm] => H+ [cytosol] + L-serine [cytosol]. Major Facilitator (Mfs) Tcdb:2.A.18.8.1, periplasmatic, no gene assigned.
- L-serine [periplasm] <=> L-serine [cytosol]. Major Facilitator (Mfs) Tcdb:2.A.1.44.1, periplasmatic, no gene assigned.
- Siroheme [extracellular space] <=> Siroheme [periplasm]. Siroheme diffusion extracellular to periplasm, no gene assigned.
- ATP [cytosol] + H2O [cytosol] + Siroheme [periplasm] => ADP [cytosol] + H+ [cytosol] + phosphate [cytosol] + Siroheme [cytosol]. Siroheme transport via ABC system, periplasmatic, no gene assigned.
- sulfate [extracellular space] <=> sulfate [periplasm]. sulfate diffusion extracellular to periplasm, no gene assigned.
- ATP [cytosol] + H2O [cytosol] + sulfate [periplasm] => ADP [cytosol] + H+ [cytosol] + phosphate [cytosol] + sulfate [cytosol]. sulfate transport via ABC system, periplasmatic (EC 3.6.3.25), no gene assigned.
- Spermidine [extracellular space] <=> Spermidine [periplasm]. Spermidine diffusion extracellular to periplasm, no gene assigned.
- ATP [cytosol] + H2O [cytosol] + Spermidine [periplasm] => ADP [cytosol] + H+ [cytosol] + phosphate [cytosol] + Spermidine [cytosol]. spermidine transport via ABC system, periplasmatic (EC 3.6.3.31), no gene assigned.
- Sucrose [extracellular space] <=> Sucrose [periplasm]. Sucrose diffusion extracellular to periplasm, no gene assigned.
- Phosphoenolpyruvate [cytosol] + Sucrose [periplasm] => Pyruvate [cytosol] + Sucrose 6-phosphate [cytosol]. sucrose transport via PEP:Pyr PTS, periplasmatic, no gene assigned.
- Thiamin [extracellular space] <=> Thiamin [periplasm]. Thiamin diffusion extracellular to periplasm, no gene assigned.
- ATP [cytosol] + H2O [cytosol] + Thiamin [periplasm] => ADP [cytosol] + H+ [cytosol] + phosphate [cytosol] + Thiamin [cytosol]. thiamine transport via ABC system, periplasmatic, no gene assigned.
- L-threonine [extracellular space] <=> L-threonine [periplasm]. L-threonine diffusion extracellular to periplasm, no gene assigned.
- H+ [periplasm] + L-threonine [periplasm] <=> H+ [cytosol] + L-threonine [cytosol]. L-threonine reversible transport via proton symport, periplasmatic, no gene assigned.
- Trimethylamine N-oxide [extracellular space] <=> Trimethylamine N-oxide [periplasm]. Trimethylamine N-oxide diffusion extracellular to periplasm, no gene assigned.
- trimethylamine [extracellular space] <=> trimethylamine [periplasm]. trimethylamine diffusion extracellular to periplasm, no gene assigned.
- Trehalose [extracellular space] <=> Trehalose [periplasm]. Trehalose diffusion extracellular to periplasm, no gene assigned.
- Phosphoenolpyruvate [cytosol] + Trehalose [periplasm] => Pyruvate [cytosol] + alpha,alpha-Trehalose 6-phosphate [cytosol]. trehalose transport via PEP:Pyr PTS, periplasmatic (EC 2.7.1.69), no gene assigned.
- L-tryptophan [extracellular space] <=> L-tryptophan [periplasm]. L-tryptophan diffusion extracellular to periplasm, no gene assigned.
- H+ [periplasm] + L-tryptophan [periplasm] <=> H+ [cytosol] + L-tryptophan [cytosol]. L-tryptophan reversible transport via proton symport, periplasmatic, no gene assigned.
- thiosulfate(2-) [extracellular space] <=> thiosulfate(2-) [periplasm]. thiosulfate(2-) diffusion extracellular to periplasm, no gene assigned.
- ATP [cytosol] + H2O [cytosol] + thiosulfate(2-) [periplasm] => ADP [cytosol] + H+ [cytosol] + phosphate [cytosol] + thiosulfate(2-) [cytosol]. thiosulfate transport via ABC system, periplasmatic (EC 3.6.3.25), no gene assigned.
- tetradecanoate (n-C14:0) [extracellular space] <=> tetradecanoate (n-C14:0) [periplasm]. tetradecanoate (n-C14:0) diffusion extracellular to periplasm, no gene assigned.
- H+ [periplasm] + tetradecanoate (n-C14:0) [periplasm] => H+ [cytosol] + tetradecanoate (n-C14:0) [cytosol]. Tetradecanoate transport via proton symport, periplasmatic, no gene assigned.
- L-tyrosine [extracellular space] <=> L-tyrosine [periplasm]. L-tyrosine diffusion extracellular to periplasm, no gene assigned.
- H+ [periplasm] + L-tyrosine [periplasm] <=> H+ [cytosol] + L-tyrosine [cytosol]. L-tyrosine reversible transport via proton symport, periplasmatic, no gene assigned.
- uracil [extracellular space] <=> uracil [periplasm]. uracil diffusion extracellular to periplasm, no gene assigned.
- H+ [periplasm] + uracil [periplasm] => H+ [cytosol] + uracil [cytosol]. uracil transport in via proton symport, periplasmatic, no gene assigned.
- L-valine [extracellular space] <=> L-valine [periplasm]. L-valine diffusion extracellular to periplasm, no gene assigned.
- ATP [cytosol] + H2O [cytosol] + L-valine [periplasm] => ADP [cytosol] + H+ [cytosol] + phosphate [cytosol] + L-valine [cytosol]. L-valine transport via ABC system, periplasmatic, no gene assigned.
- H+ [periplasm] + L-valine [periplasm] <=> H+ [cytosol] + L-valine [cytosol]. L-valine reversible transport via proton symport, periplasmatic, no gene assigned.
- Xanthine [extracellular space] <=> Xanthine [periplasm]. Xanthine diffusion extracellular to periplasm, no gene assigned.
- H+ [periplasm] + Xanthine [periplasm] => H+ [cytosol] + Xanthine [cytosol]. xanthine transport in via proton symport, periplasmatic, no gene assigned.
- xanthosine [extracellular space] <=> xanthosine [periplasm]. xanthosine diffusion extracellular to periplasm, no gene assigned.
- H+ [periplasm] + xanthosine [periplasm] <=> H+ [cytosol] + xanthosine [cytosol]. Xanthosine transport via proton symport (periplasm), periplasmatic, no gene assigned.
- aldehydo-D-xylose [extracellular space] <=> aldehydo-D-xylose [periplasm]. aldehydo-D-xylose diffusion extracellular to periplasm, no gene assigned.
- ATP [cytosol] + H2O [cytosol] + aldehydo-D-xylose [periplasm] => ADP [cytosol] + H+ [cytosol] + phosphate [cytosol] + aldehydo-D-xylose [cytosol]. D-xylose transport via ABC system, periplasmatic, no gene assigned.
- aldehydo-D-xylose [periplasm] <=> aldehydo-D-xylose [cytosol]. D-Xylose Reversible Transport, periplasmatic, no gene assigned.
- Zinc [extracellular space] <=> Zinc [periplasm]. Zinc diffusion extracellular to periplasm, no gene assigned.
- ATP [cytosol] + H2O [cytosol] + Zinc [periplasm] => ADP [cytosol] + H+ [cytosol] + phosphate [cytosol] + Zinc [cytosol]. zinc transport via ABC system, periplasmatic (EC 3.6.3.5), no gene assigned.